One subsystem of Path2Models BMID000000142587, a genome-scale metabolic model of Francisella cf. novicida (strain 3523): 1 reaction and 4 genes.
The model assigns no subsystems; reactions are grouped by the KEGG pathway of their KEGG reaction, so a group may be only a fragment of its pathway. Arrows are two-way because the pipeline did not curate directions.

1. Acetyl-CoA:carbon-dioxide ligase (ADP-forming), EC 6.4.1.2
   H(+) + malonyl-CoA(5-) + ADP + phosphate ⇌ acetyl-CoA(4-) + ATP + bicarbonate  (intracellular)
   Genes: FN3523_0257 or FN3523_0505 or FN3523_0506 or FN3523_1571
   KEGG R00742

Subsystem: Aflatoxin biosynthesis